One subsystem of blankName (saracardoso/Metabolic_Models), a genome-scale metabolic model of Homo sapiens: 38 reactions and 12 genes.

reaction | equation | compartment | EC | gene rule | PMID
MAR03170 | FAD + heneicosanoyl-CoA => (2E)-heneicosenoyl-CoA + FADH2 | mitochondria | 1.3.8.7, 1.3.8.8, 1.3.8.9, 1.3.99.- | ACADVL or ACADL or ACADM or ACAD9 | -
MAR03171 | (2E)-heneicosenoyl-CoA + H2O => 3-hydroxyheneicosanoyl-CoA | mitochondria | 4.2.1.17 | HADHA and EHHADH and ECHS1 | -
MAR03172 | 3-hydroxyheneicosanoyl-CoA + NAD+ => 3-oxoheneicosanoyl-CoA + H+ + NADH | mitochondria | 1.1.1.35, 1.1.1.211 | HSD17B10 and HADHA and HADH | -
MAR03173 | 3-oxoheneicosanoyl-CoA + CoA => acetyl-CoA + nonadecanoyl-CoA | mitochondria | 2.3.1.16, 1.1.1.211 | HADHA and HADHB and ACAA2 | -
MAR03174 | FAD + nonadecanoyl-CoA => (2E)-nonadecenoyl-CoA + FADH2 | mitochondria | 1.3.8.7, 1.3.8.8, 1.3.8.9, 1.3.99.- | ACADVL or ACADL or ACADM or ACAD9 | -
MAR03175 | (2E)-nonadecenoyl-CoA + H2O => 3-hydroxynonadecanoyl-CoA | mitochondria | 4.2.1.17 | HADHA and EHHADH and ECHS1 | -
MAR03176 | 3-hydroxynonadecanoyl-CoA + NAD+ => 3-oxononadecanoyl-CoA + H+ + NADH | mitochondria | 1.1.1.35, 1.1.1.211 | HSD17B10 and HADHA and HADH | -
MAR03177 | 3-oxononadecanoyl-CoA + CoA => acetyl-CoA + heptadecanoyl-CoA | mitochondria | 2.3.1.16, 1.1.1.211 | HADHA and HADHB and ACAA2 | -
MAR03178 | FAD + heptadecanoyl-CoA => (2E)-heptadecenoyl-CoA + FADH2 | mitochondria | 1.3.8.7, 1.3.8.8, 1.3.8.9, 1.3.99.- | ACADVL or ACADL or ACADM or ACAD9 | -
MAR03179 | (2E)-heptadecenoyl-CoA + H2O => 3-hydroxyheptadecanoyl-CoA | mitochondria | 4.2.1.17 | HADHA and EHHADH and ECHS1 | -
MAR03180 | 3-hydroxyheptadecanoyl-CoA + NAD+ => 3-oxoheptadecanoyl-CoA + H+ + NADH | mitochondria | 1.1.1.35, 1.1.1.211 | HSD17B10 and HADHA and HADH | -
MAR03181 | 3-oxoheptadecanoyl-CoA + CoA => acetyl-CoA + pentadecanoyl-CoA | mitochondria | 2.3.1.16, 1.1.1.211 | HADHA and HADHB and ACAA2 | -
MAR03182 | FAD + pentadecanoyl-CoA => (2E)-pentadecenoyl-CoA + FADH2 | mitochondria | 1.3.8.7, 1.3.8.8, 1.3.8.9, 1.3.99.- | ACADVL or ACADL or ACADM or ACAD9 | -
MAR03183 | (2E)-pentadecenoyl-CoA + H2O => 3-hydroxypentadecanoyl-CoA | mitochondria | 4.2.1.17 | HADHA and EHHADH and ECHS1 | -
MAR03184 | 3-hydroxypentadecanoyl-CoA + NAD+ => 3-oxopentadecanoyl-CoA + H+ + NADH | mitochondria | 1.1.1.35, 1.1.1.211 | HSD17B10 and HADHA and HADH | -
MAR03185 | 3-oxopentadecanoyl-CoA + CoA => acetyl-CoA + tridecanoyl-CoA | mitochondria | 2.3.1.16, 1.1.1.211 | HADHA and HADHB and ACAA2 | -
MAR03186 | FAD + tridecanoyl-CoA => (2E)-tridecenoyl-CoA + FADH2 | mitochondria | 1.3.8.7, 1.3.8.8, 1.3.8.9, 1.3.99.- | ACADVL or ACADL or ACADM or ACAD9 | -
MAR03187 | (2E)-tridecenoyl-CoA + H2O => 3-hydroxytridecanoyl-CoA | mitochondria | 4.2.1.17 | HADHA and EHHADH and ECHS1 | -
MAR03188 | 3-hydroxytridecanoyl-CoA + NAD+ => 3-oxotridecanoyl-CoA + H+ + NADH | mitochondria | 1.1.1.35, 1.1.1.211 | HSD17B10 and HADHA and HADH | -
MAR03189 | 3-oxotridecanoyl-CoA + CoA => acetyl-CoA + undecanoyl-CoA | mitochondria | 2.3.1.16, 1.1.1.211 | HADHA and HADHB and ACAA2 | -
MAR03190 | FAD + undecanoyl-CoA => (2E)-undecenoyl-CoA + FADH2 | mitochondria | 1.3.8.7, 1.3.99.- | ACADM or ACAD9 | -
MAR03191 | (2E)-undecenoyl-CoA + H2O => 3-hydroxyundecanoyl-CoA | mitochondria | 4.2.1.17 | HADHA and EHHADH and ECHS1 | -
MAR03192 | 3-hydroxyundecanoyl-CoA + NAD+ => 3-oxoundecanoyl-CoA + H+ + NADH | mitochondria | 1.1.1.35, 1.1.1.211 | HSD17B10 and HADHA and HADH | -
MAR03193 | 3-oxoundecanoyl-CoA + CoA => acetyl-CoA + nonanoyl-CoA | mitochondria | 2.3.1.16, 1.1.1.211 | HADHA and HADHB and ACAA2 | -
MAR03194 | FAD + nonanoyl-CoA => (2E)-nonenoyl-CoA + FADH2 | mitochondria | 1.3.8.7, 1.3.99.- | ACADM or ACAD9 | -
MAR03195 | (2E)-nonenoyl-CoA + H2O => 3-hydroxynonanoyl-CoA | mitochondria | 4.2.1.17 | HADHA and EHHADH and ECHS1 | -
MAR03196 | 3-hydroxynonanoyl-CoA + NAD+ => 3-oxononanoyl-CoA + H+ + NADH | mitochondria | 1.1.1.35, 1.1.1.211 | HSD17B10 and HADHA and HADH | -
MAR03197 | 3-oxononanoyl-CoA + CoA => acetyl-CoA + heptanoyl-CoA | mitochondria | 2.3.1.16, 1.1.1.211 | HADHA and HADHB and ACAA2 | -
MAR03198 | FAD + heptanoyl-CoA => (2E)-heptenoyl-CoA + FADH2 | mitochondria | 1.3.8.7, 1.3.99.- | ACADM or ACAD9 | -
MAR03199 | (2E)-heptenoyl-CoA + H2O => 3-hydroxyheptanoyl-CoA | mitochondria | 4.2.1.17 | HADHA and EHHADH and ECHS1 | -
MAR03200 | 3-hydroxyheptanoyl-CoA + NAD+ => 3-oxoheptanoyl-CoA + H+ + NADH | mitochondria | 1.1.1.35, 1.1.1.211 | HSD17B10 and HADHA and HADH | -
MAR03201 | 3-oxoheptanoyl-CoA + CoA => acetyl-CoA + pentanoyl-CoA | mitochondria | 2.3.1.16, 1.1.1.211 | HADHA and HADHB and ACAA2 | -
MAR03202 | FAD + pentanoyl-CoA => (2E)-pentenoyl-CoA + FADH2 | mitochondria | 1.3.8.5 | ACADSB | -
MAR03203 | (2E)-pentenoyl-CoA + H2O => 3-hydroxypentanoyl-CoA | mitochondria | 4.2.1.17 | HADHA and EHHADH and ECHS1 | -
MAR03204 | 3-hydroxypentanoyl-CoA + NAD+ => 3-oxopentanoyl-CoA + H+ + NADH | mitochondria | 1.1.1.35, 1.1.1.211 | HSD17B10 and HADHA and HADH | -
MAR03205 | 3-oxopentanoyl-CoA + CoA => acetyl-CoA + propanoyl-CoA | mitochondria | 2.3.1.16, 1.1.1.211 | HADHA and HADHB and ACAA2 | -
MAR03396 | (10Z)-heptadecenoyl-CoA + 7 CoA + 6 FAD + 7 H2O + 7 NAD+ => 7 acetyl-CoA + 6 FADH2 + 7 H+ + 7 NADH + propanoyl-CoA | mitochondria | - | - | - Closed in the default model.
MAR03397 | 9-heptadecenoyl-CoA + 7 CoA + 6 FAD + 7 H2O + 7 NAD+ => 7 acetyl-CoA + 6 FADH2 + 7 H+ + 7 NADH + propanoyl-CoA | mitochondria | - | - | - Closed in the default model.

Subsystem: Beta oxidation of odd-chain fatty acids (mitochondrial)